One subsystem of bin_027 (David-Lee86/min-com-choc), a genome-scale metabolic model of an organism or community that the file does not name: 9 reactions and 4 genes.

- a (6S)-5-formyltetrahydrofolate + ATP => a 5,10-methenyltetrahydrofolate + ADP + phosphate in the cytosol. 5-Formyltetrahydrofolate cyclo-ligase (ADP-forming), encoded by (bin_027_contig44_62901_63047_-) or (bin_027_contig44_62447_62899_-).
- a 5,10-methenyltetrahydrofolate + H2O <=> an N10-formyltetrahydrofolate + H+ in the cytosol. 5,10-Methenyltetrahydrofolate 5-hydrolase(decyclizing), encoded by bin_027_contig26_53610_54476_-.
- a 5,10-methylenetetrahydrofolate + NADP+ <=> a 5,10-methenyltetrahydrofolate + NADPH in the cytosol. 5,10-methylenetetrahydrofolate:NADP+ oxidoreductase, encoded by bin_027_contig26_53610_54476_-.
- a 7,8-dihydrofolate + NADPH + H+ => a tetrahydrofolate + NADP+ in the cytosol. 5,6,7,8-Tetrahydrofolate:NADP+ oxidoreductase, no gene assigned.
- glycine + a tetrahydrofolate + NAD+ => a 5,10-methylenetetrahydrofolate + ammonium + CO2 + NADH in the cytosol. glycine synthase, no gene assigned.
- a 5,10-methylenetetrahydrofolate + NADH + H+ => a 5-methyltetrahydrofolate + NAD+ in the cytosol. RXN-22438, no gene assigned.
- L-homocysteine + a 5-methyltetrahydrofolate => L-methionine + a tetrahydrofolate in the cytosol. 5-Methyltetrahydrofolate:L-homocysteine S-methyltransferase, no gene assigned.
- L-serine + a tetrahydrofolate <=> glycine + a 5,10-methylenetetrahydrofolate + H2O in the cytosol. 5,10-Methylenetetrahydrofolate:glycine hydroxymethyltransferase, encoded by bin_027_contig43_57580_58833_-.
- a 5,10-methylenetetrahydrofolate + dUMP => dTMP + a 7,8-dihydrofolate in the cytosol. 5,10-Methylenetetrahydrofolate:dUMP C-methyltransferase, no gene assigned.

Subsystem: N10-formyl-tetrahydrofolate biosynthesis